One subsystem of SRR22360819_bin.4 (ParkinsonLab/Chicken_microbiome), a genome-scale metabolic model of an organism or community that the file does not name: 10 reactions and 10 genes.

1. L-Alanine:tRNA(Ala) ligase (AMP-forming), EC 6.1.1.7
   ATP + L-Alanine + tRNA(Ala) <=> H+ + AMP + PPi + L-Alanyl-tRNA  (cytosol)
   Genes: k141_17123_287_2101

2. L-Arginine:tRNA(Arg) ligase (AMP-forming), EC 6.1.1.19
   ATP + L-Arginine + tRNA(Arg) <=> H+ + AMP + PPi + L-Arginyl-tRNA  (cytosol)
   Genes: k141_164053_1061_2746

3. L-Histidine:tRNA(His) ligase (AMP-forming), EC 6.1.1.21
   ATP + L-Histidine + tRNA(His) <=> H+ + AMP + PPi + L-Histidyl-tRNA(His)  (cytosol)
   Genes: k141_49643_211_1428

4. L-Methionine:tRNAMet ligase (AMP-forming), EC 6.1.1.10
   ATP + L-Methionine + tRNA(Met) <=> H+ + AMP + PPi + L-Methionyl-tRNA  (cytosol)
   Genes: k141_163413_16108_14132

5. L-Serine:tRNA(Ser) ligase (AMP-forming), EC 6.1.1.11
   ATP + L-Serine + tRNA(Ser) <=> 2 H+ + AMP + PPi + L-Seryl-tRNA(Ser)  (cytosol)
   Genes: k141_101192_6314_7588

6. L-Threonine:tRNA(Thr) ligase (AMP-forming), EC 6.1.1.3
   ATP + L-Threonine + tRNA(Thr) <=> 2 H+ + AMP + PPi + L-Threonyl-tRNA(Thr)  (cytosol)
   Genes: k141_65401_14308_16182

7. L-Tryptophan -tRNA(Trp) ligase (AMP-forming), EC 6.1.1.2
   ATP + L-Tryptophan + tRNA(Trp) => H+ + AMP + PPi + L-Tryptophanyl-tRNA(Trp)  (cytosol)
   Genes: k141_28085_13980_14948

8. L-Aspartate:tRNA(Asp) ligase (AMP-forming), EC 6.1.1.23
   ATP + L-Aspartate + tRNA(Asp) <=> H+ + AMP + PPi + L-Aspartyl-tRNA(Asp)  (cytosol)
   Genes: k141_9931_4128_2851

9. L-Glutamate:tRNA(Glu) ligase (AMP-forming), EC 6.1.1.17
   ATP + L-Glutamate + tRNA-Glu => H+ + AMP + PPi + L-Glutamyl-tRNA-Glu  (cytosol)
   Genes: k141_22405_2256_721

10. Lysyl-tRNA synthetase, EC 6.1.1.6
   ATP + L-Lysine + tRNA(Lys) <=> H+ + AMP + PPi + L-Lysine-tRNA (Lys)  (cytosol)
   Genes: k141_100002_7509_6007

Subsystem: tRNA charging